E. coli iJR904 (bioasp/meneco-pp): Reactions with no subsystem
Organism: an organism or community that the file does not name
16 reactions.

reaction | equation | compartment | EC | gene rule | PMID
ALDD19x | H2O + NAD+ + Phenylacetaldehyde → 2 H+ + Phenylacetic acid + NADH | cytosol | - | - | -
DSBCGT: DsbC:glutathione thiotransferase | Protein disulfide isomerase II (oxidized) + 2 Reduced glutathione → Oxidized glutathione + Protein disulfide isomerase II (reduced) | periplasm | - | - | -
DSBDR: DsbD reductase | Fused thiol:disulfide interchange protein (oxidized) + Reduced thioredoxin → Fused thiol:disulfide interchange protein (reduced) + Oxidized thioredoxin | cytosol | - | - | -
DSBGGT: DsbG:glutathione thiotransferase | Periplasmic disulfide isomerase/thiol-disulphide oxidase (oxidized) + 2 Reduced glutathione → Oxidized glutathione + Periplasmic disulfide isomerase/thiol-disulphide oxidase (reduced) | periplasm | - | - | -
GRXR: Glutaredoxin reductase | Glutaredoxin (oxidized) + 2 Reduced glutathione → Glutaredoxin (reduced) + Oxidized glutathione | cytosol | 1.8.4.2 | - | -
KAT2 | 3-Oxohexanoyl-CoA + CoA → Butanoyl-CoA + Acetyl-CoA | cytosol | - | - | -
KAT3 | 3-Oxooctanoyl-CoA + CoA → Hexanoyl-CoA (n-C6:0CoA) + Acetyl-CoA | cytosol | - | - | -
KAT4 | 3-Oxodecanoyl-CoA + CoA → Octanoyl-CoA (n-C8:0CoA) + Acetyl-CoA | cytosol | - | - | -
KAT5 | 3-Oxododecanoyl-CoA + CoA → Decanoyl-CoA (n-C10:0CoA) + Acetyl-CoA | cytosol | - | - | -
KAT6 | 3-Oxotetradecanoyl-CoA + CoA → Dodecanoyl-CoA (n-C12:0CoA) + Acetyl-CoA | cytosol | - | - | -
KAT8 | 3oodcoa + CoA → Palmitoyl-CoA (n-C16:0CoA) + Acetyl-CoA | cytosol | - | - | -
ODECOAI | Octadecenoyl-CoA (n-C18:1CoA) → Trans-Octadec-2-enoyl-CoA | cytosol | - | - | -
PPTHpp: Phosphonate hydrogenase (periplasm) | H2O + Phosphonate → Hydrogen + Phosphate | periplasm | - | - | -
SPODMpp: Superoxide dismutase | 2 H+ + 2 Superoxide anion → Hydrogen peroxide + O2 | periplasm | 1.15.1.1 | - | -
TDECOAI | Tetradecenoyl-CoA (n-C14:1CoA) → Trans-Tetradec-2-enoyl-CoA | cytosol | - | - | -
VPAMT | 3-Methyl-2-oxobutanoate + ala-L → Pyruvate + val-L | cytosol | - | - | -